A KEGG organism pathway
Organism: Bifidobacterium coryneforme (Prokaryotes > Bacteria > Actinomycetota > Bifidobacterium)
Derived from the reference map by orthology, which does not show that the pathway is active here.

Reaction sequence 1 (genes listed for only part of it)
Step 1: IMP => Xanthosine 5'-phosphate. IMP + NAD+ + H2O <=> Xanthosine 5'-phosphate + NADH + H+ (R01130, EC 1.1.1.205). Catalysed by IMP dehydrogenase: BCOR_0614, BCOR_1064.
Step 2: Xanthosine 5'-phosphate => GMP. ATP + Xanthosine 5'-phosphate + Ammonia <=> AMP + Diphosphate + GMP (R01230, EC 6.3.5.2). Catalysed by GMP synthase (glutamine-hydrolysing): BCOR_0779. Alternatively: ATP + Xanthosine 5'-phosphate + L-Glutamine + H2O <=> AMP + Diphosphate + GMP + L-Glutamate (R01231, EC 6.3.5.2). Catalysed by GMP synthase (glutamine-hydrolysing): BCOR_0779.
Step 3: GMP <=> GDP. ATP + GMP <=> ADP + GDP (R00332, EC 2.7.4.8). Catalysed by guanylate kinase: BCOR_0952.
Step 4: GDP <=> GTP. Reaction R00330. No gene is listed for this step.

Reaction sequence 2 (genes listed for only part of it)
Step 1: ADP => dADP. dADP + Thioredoxin disulfide + H2O <=> Thioredoxin + ADP (R02017, EC 1.17.4.1). Catalysed by ribonucleoside-diphosphate reductase alpha chain: BCOR_1195; ribonucleoside-diphosphate reductase beta chain: BCOR_1194, BCOR_1198.
Step 2: dADP <=> dATP. Reaction R01137. No gene is listed for this step.
Step 3: New starting compound: GDP => dGDP. dGDP + Thioredoxin disulfide + H2O <=> GDP + Thioredoxin (R02019, EC 1.17.4.1). Catalysed by ribonucleoside-diphosphate reductase alpha chain: BCOR_1195; ribonucleoside-diphosphate reductase beta chain: BCOR_1194, BCOR_1198.
Step 4: dGDP <=> dGTP. Reaction R01857. No gene is listed for this step.
Step 5: New starting compound: CDP => dCDP. dCDP + Thioredoxin disulfide + H2O <=> Thioredoxin + CDP (R02024, EC 1.17.4.1). Catalysed by ribonucleoside-diphosphate reductase alpha chain: BCOR_1195; ribonucleoside-diphosphate reductase beta chain: BCOR_1194, BCOR_1198.
Step 6: dCDP <=> dCTP. Reaction R02326. No gene is listed for this step.
Step 7: New starting compound: UDP <=> dUDP. dUDP + Thioredoxin disulfide + H2O <=> Thioredoxin + UDP (R02018, EC 1.17.4.1). Catalysed by ribonucleoside-diphosphate reductase alpha chain: BCOR_1195; ribonucleoside-diphosphate reductase beta chain: BCOR_1194, BCOR_1198.
Step 8: dUDP <=> dUTP. Reaction R02331. No gene is listed for this step.

Reaction sequence 3 (genes listed for only part of it)
Step 1: UDP <=> dUDP. Reaction R02018 (BCOR_1195, BCOR_1194, BCOR_1198), as in step 7 of reaction sequence 2.
Step 2: dUDP <=> dUTP. Reaction R02331. No gene is listed for this step.
Step 3: dUTP => dUMP. dUTP + H2O <=> dUMP + Diphosphate (R02100, EC 3.6.1.23). Catalysed by dUTP diphosphatase: BCOR_0552.
Step 4: dUMP => dTMP. dUMP + 5,10-Methylenetetrahydrofolate <=> Dihydrofolate + dTMP (R02101, EC 2.1.1.45). Catalysed by thymidylate synthase: BCOR_1091.
Step 5: dTMP => dTDP. ATP + dTMP <=> ADP + dTDP (R02094, EC 2.7.4.9). Catalysed by dTMP kinase: BCOR_1313.
Step 6: dTDP <=> dTTP. Reaction R02093. No gene is listed for this step.

Reaction sequence 4 (genes listed for only part of it)
Step 1: AMP => IMP. Reaction R00181. No gene is listed for this step.
Step 2: IMP => Inosine. IMP + H2O <=> Inosine + Orthophosphate (R01126, EC 3.1.3.5). Catalysed by 5'-nucleotidase: BCOR_0591.
Step 3: From the substrate of step 1: AMP => Adenosine. AMP + H2O <=> Adenosine + Orthophosphate (R00183, EC 3.1.3.5). Catalysed by 5'-nucleotidase: BCOR_0591.
Step 4: Adenosine => Inosine. Adenosine + H2O <=> Inosine + Ammonia (R01560, EC 3.5.4.4). Catalysed by purine-nucleoside/S-methyl-5'-thioadenosine phosphorylase / adenosine deaminase: BCOR_1228.
Step 5: Inosine <=> Hypoxanthine. Inosine + Orthophosphate <=> Hypoxanthine + alpha-D-Ribose 1-phosphate (R01863, EC 2.4.2.1). Catalysed by purine-nucleoside/S-methyl-5'-thioadenosine phosphorylase / adenosine deaminase: BCOR_1228.
Step 6: Hypoxanthine => Xanthine. Reaction R01768 or R01769. No gene is listed for this step.
Step 7: Xanthine => Urate. Reaction R02103 or R02107. No gene is listed for this step.

Reaction sequence 5 (genes listed for only part of it)
Step 1: IMP => N6-(1,2-Dicarboxyethyl)-AMP. GTP + IMP + L-Aspartate <=> GDP + Orthophosphate + N6-(1,2-Dicarboxyethyl)-AMP (R01135, EC 6.3.4.4). Catalysed by adenylosuccinate synthase: BCOR_0007.
Step 2: N6-(1,2-Dicarboxyethyl)-AMP => AMP. N6-(1,2-Dicarboxyethyl)-AMP <=> Fumarate + AMP (R01083, EC 4.3.2.2). Catalysed by adenylosuccinate lyase: BCOR_0938.
Step 3: AMP <=> ADP. ATP + AMP <=> 2 ADP (R00127, EC 2.7.4.3). Catalysed by adenylate kinase: BCOR_1153.
Step 4: ADP <=> ATP. Reaction R00331. No gene is listed for this step.

Reaction sequence 6 (genes listed for only part of it)
Step 1: UMP <=> UDP. ATP + UMP <=> ADP + UDP (R00158, EC 2.7.4.22). Catalysed by uridylate kinase: BCOR_0620.
Step 2: UDP <=> UTP. Reaction R00156. No gene is listed for this step.
Step 3: UTP => CTP. ATP + UTP + Ammonia <=> ADP + Orthophosphate + CTP (R00571, EC 6.3.4.2). Catalysed by CTP synthase: BCOR_0760. Alternatively: ATP + UTP + L-Glutamine + H2O <=> ADP + Orthophosphate + CTP + L-Glutamate (R00573, EC 6.3.4.2). Catalysed by CTP synthase: BCOR_0760.
Step 4: CTP <=> CDP. Reaction R00570. No gene is listed for this step.

Reaction sequence 7 (genes listed for only part of it)
Step 1: GMP => Guanosine. GMP + H2O <=> Guanosine + Orthophosphate (R01227, EC 3.1.3.5). Catalysed by 5'-nucleotidase: BCOR_0591.
Step 2: Guanosine <=> Guanine. Guanosine + Orthophosphate <=> Guanine + alpha-D-Ribose 1-phosphate (R02147, EC 2.4.2.1). Catalysed by purine-nucleoside/S-methyl-5'-thioadenosine phosphorylase / adenosine deaminase: BCOR_1228.
Step 3: Guanine => Xanthine. Reaction R01676. No gene is listed for this step.
Step 4: Xanthine => Urate. Reaction R02103 or R02107. No gene is listed for this step.

Further reactions
Adenine <=> AMP. AMP + Diphosphate <=> Adenine + 5-Phospho-alpha-D-ribose 1-diphosphate (R00190, EC 2.4.2.7). Catalysed by adenine phosphoribosyltransferase: BCOR_0676.
Hypoxanthine => IMP. IMP + Diphosphate <=> Hypoxanthine + 5-Phospho-alpha-D-ribose 1-diphosphate (R01132, EC 2.4.2.8). Catalysed by hypoxanthine phosphoribosyltransferase: BCOR_1079.
dGTP => Deoxyguanosine. dGTP + H2O <=> Deoxyguanosine + Triphosphate (R01856, EC 3.1.5.1). Catalysed by dGTPase: BCOR_1028.
dGMP => Deoxyguanosine. dGMP + H2O <=> Deoxyguanosine + Orthophosphate (R01968, EC 3.1.3.5). Catalysed by 5'-nucleotidase: BCOR_0591.
Guanine => GMP. GMP + Diphosphate <=> Guanine + 5-Phospho-alpha-D-ribose 1-diphosphate (R01229, EC 2.4.2.22, 2.4.2.8). Catalysed by hypoxanthine phosphoribosyltransferase: BCOR_1079; xanthine phosphoribosyltransferase: BCOR_0778.
dGMP <=> dGDP. ATP + dGMP <=> ADP + dGDP (R02090, EC 2.7.4.8). Catalysed by guanylate kinase: BCOR_0952.
Uracil => UMP. UMP + Diphosphate <=> Uracil + 5-Phospho-alpha-D-ribose 1-diphosphate (R00966, EC 2.4.2.9). Catalysed by uracil phosphoribosyltransferase: BCOR_1343.
UMP => Uridine. UMP + H2O <=> Uridine + Orthophosphate (R00963, EC 3.1.3.5). Catalysed by 5'-nucleotidase: BCOR_0591.
CMP => Cytidine. CMP + H2O <=> Cytidine + Orthophosphate (R00511, EC 3.1.3.5). Catalysed by 5'-nucleotidase: BCOR_0591.
dUMP => dUDP. ATP + dUMP <=> ADP + dUDP (R02098, EC 2.7.4.9). Catalysed by dTMP kinase: BCOR_1313.
dUMP => Deoxyuridine. dUMP + H2O <=> Deoxyuridine + Orthophosphate (R02102, EC 3.1.3.5). Catalysed by 5'-nucleotidase: BCOR_0591.
dCMP => Deoxycytidine. dCMP + H2O <=> Deoxycytidine + Orthophosphate (R01664, EC 3.1.3.5). Catalysed by 5'-nucleotidase: BCOR_0591.
dCTP => dUTP. dCTP + H2O <=> dUTP + Ammonia (R02325, EC 3.5.4.13). Catalysed by dCTP deaminase: BCOR_0011.
dTMP => Thymidine. dTMP + H2O <=> Thymidine + Orthophosphate (R01569, EC 3.1.3.5). Catalysed by 5'-nucleotidase: BCOR_0591.
dTTP => dTMP. dTTP + H2O <=> dTMP + Diphosphate (R11323, EC 3.6.1.-). Catalysed by nucleoside triphosphate pyrophosphatase: BCOR_1248.
Adenosine <=> Adenine. Adenosine + Orthophosphate <=> Adenine + alpha-D-Ribose 1-phosphate (R01561, EC 2.4.2.1). Catalysed by purine-nucleoside/S-methyl-5'-thioadenosine phosphorylase / adenosine deaminase: BCOR_1228.
Xanthine => Xanthosine 5'-phosphate. Xanthosine 5'-phosphate + Diphosphate <=> Xanthine + 5-Phospho-alpha-D-ribose 1-diphosphate (R02142, EC 2.4.2.22, 2.4.2.8). Catalysed by hypoxanthine phosphoribosyltransferase: BCOR_1079; xanthine phosphoribosyltransferase: BCOR_0778.
Xanthosine 5'-phosphate => Xanthosine. Xanthosine 5'-phosphate + H2O <=> Xanthosine + Orthophosphate (R02719, EC 3.1.3.5). Catalysed by 5'-nucleotidase: BCOR_0591.
ATP => dATP. ATP + Formate <=> dATP + CO2 + H2O (R11634, EC 1.1.98.6). Catalysed by ribonucleoside-triphosphate reductase (formate): BCOR_0242.
GTP => dGTP. GTP + Formate <=> dGTP + CO2 + H2O (R11633, EC 1.1.98.6). Catalysed by ribonucleoside-triphosphate reductase (formate): BCOR_0242.
UTP => UMP. UTP + H2O <=> UMP + Diphosphate (R00662, EC 3.6.1.-). Catalysed by nucleoside triphosphate pyrophosphatase: BCOR_1248.
UTP => dUTP. UTP + Formate <=> dUTP + CO2 + H2O (R11635, EC 1.1.98.6). Catalysed by ribonucleoside-triphosphate reductase (formate): BCOR_0242.
CTP => CMP. CTP + H2O <=> CMP + Diphosphate (R00515, EC 3.6.1.-). Catalysed by nucleoside triphosphate pyrophosphatase: BCOR_1248.
CTP => dCTP. CTP + Formate <=> dCTP + CO2 + H2O (R11636, EC 1.1.98.6). Catalysed by ribonucleoside-triphosphate reductase (formate): BCOR_0242.
XTP => Xanthosine 5'-phosphate. XTP + H2O <=> Xanthosine 5'-phosphate + Diphosphate (R02720, EC 3.6.1.66). Catalysed by XTP/dITP diphosphohydrolase: BCOR_0294.
dITP => 2'-Deoxyinosine 5'-phosphate. dITP + H2O <=> 2'-Deoxyinosine 5'-phosphate + Diphosphate (R03531, EC 3.6.1.66). Catalysed by XTP/dITP diphosphohydrolase: BCOR_0294.
2'-Deoxyinosine 5'-phosphate => Deoxyinosine. 2'-Deoxyinosine 5'-phosphate + H2O <=> Deoxyinosine + Orthophosphate (R12958, EC 3.1.3.5). Catalysed by 5'-nucleotidase: BCOR_0591.
dAMP <=> dADP. ATP + dAMP <=> ADP + dADP (R01547, EC 2.7.4.3). Catalysed by adenylate kinase: BCOR_1153.
dAMP => Deoxyadenosine. dAMP + H2O <=> Deoxyadenosine + Orthophosphate (R02088, EC 3.1.3.5). Catalysed by 5'-nucleotidase: BCOR_0591.

The pathway described above: Nucleotide metabolism - Bifidobacterium coryneforme
KEGG pathway bcor01232
Class: Pathway map
